One subsystem of AGORA2 Klebsiella pneumoniae PR04, a genome-scale metabolic model of Klebsiella pneumoniae PR04, version 2.01: 17 reactions and 21 genes.
Reactions are grouped by the subsystem they have in other AGORA2 strains.

- H2O + 1-phosphatidyl-1D-myo-inositol 3,4-bisphosphate(5-) → 1-phosphatidyl-1D-myo-inositol 3-phosphate(3-) + phosphate in the cytoplasm. 1-Phosphatidyl-1D-Myo-Inositol-3, 4-Bisphosphate 4-Phosphohydrolase (EC 3.1.3.66), encoded by G421_RS11375.
- H2O + 1-phosphatidyl-1D-myo-inositol 3,4-bisphosphate(5-) → 1-phosphatidyl-1D-myo-inositol 4-phosphate(3-) + phosphate in the cytoplasm. Phosphatidylinositol-3, 4, 5-Trisphosphate 3-Phosphatase (EC 3.1.3.67), encoded by WP_004140335.1.
- ATP + 1-phosphatidyl-1D-myo-inositol 4-phosphate(3-) ⇌ ADP + H+ + phosphatidylinositol 4,5-bisphosphate in the cytoplasm. ATP:1-phosphatidyl-1D-myo-inositol-4-phosphate 5-phosphotransferase, encoded by WP_002920267.1.
- H2O + 1D-myo-Inositol 1,3-bisphosphate → 1D-myo-inositol 1-phosphate(2-) + phosphate in the cytoplasm. Inositol-1, 3-Bisphosphate 3-Phosphatase (EC 3.1.3.64), encoded by WP_004140335.1.
- H2O + 1D-myo-inositol 1-phosphate(2-) → myo-inositol + phosphate in the cytoplasm. Myo-Inositol 1-Phosphatase (EC 3.1.3.25), encoded by G421_RS18395 or G421_RS21205 or G421_RS08555.
- myo-inositol + NAD+ → 2-Inosose + H+ + NADH in the cytoplasm. inositol 2 dehydrogenase (EC 1.1.1.18), encoded by G421_RS26455 or G421_RS08220 or WP_004152192.1.
- 2-Inosose → D-2,3-Diketo 4-deoxy-epi-inositol + H2O in the cytoplasm. 2-Inosose dehydratase (EC 4.2.1.44), encoded by G421_RS23160 or G421_RS08215 or G421_RS11785.
- D-2,3-Diketo 4-deoxy-epi-inositol + H2O → 2-deoxy-5-keto-D-gluconic acid + H+ in the cytoplasm. D-2,3-Diketo 4-deoxy-epi-inositol dehydratase (EC 3.7.1), encoded by G421_RS11770.
- 5-Deoxy glucuronic acid ⇌ 2-deoxy-5-keto-D-gluconic acid in the cytoplasm. 5-deoxy-glucuronate isomerase (EC 5.3.1.-) (EC 5.3.1.30), encoded by WP_004177654.1 or G421_RS11745.
- ATP + 2-deoxy-5-keto-D-gluconic acid → ADP + 6-phosphonato-5-dehydro-2-deoxy-D-gluconate(3-) + H+ in the cytoplasm. 2-Deoxy-5-Keto-D-gluconate kinase (EC 2.7.1.92), encoded by (G421_RS11745 or WP_004177654.1) and G421_RS11760.
- 6-phosphonato-5-dehydro-2-deoxy-D-gluconate(3-) → Dihydroxyacetone phosphate + 3-oxopropanoate in the cytoplasm. 2-Deoxy-5-keto-D-gluconate 6-phosphate aldolase (EC 4.1.2.29), no gene assigned.
- D-2,3-Diketo 4-deoxy-epi-inositol + H2O → 5-Deoxy glucuronic acid + H+ in the cytoplasm. D-2,3-Dikety 4-deoxy-epi-inisitol dehydratase (EC 3.7.1.22), encoded by G421_RS11770.
- ATP + 1D-myo-inositol 1,4,5-trisphosphate(6-) → ADP + H+ + 1D-myo-inositol 1,3,4,5-tetrakisphosphate(8-) in the cytoplasm. Inositol-1, 4, 5-Trisphosphate 3-Kinase, encoded by G421_RS02400 or WP_023341245.1.
- H2O + 1D-myo-Inositol 3,4-bisphosphate → 1D-myo-inositol 3-phosphate(2-) + phosphate in the cytoplasm. Inositol-3, 4-Bisphosphate 4-Phosphatase (EC 3.1.3.66), encoded by G421_RS11375.
- H2O + 1D-myo-inositol 3-phosphate(2-) → myo-inositol + phosphate in the cytoplasm. Myo-Inositol 3-Phosphatase (EC 3.1.3.25), encoded by G421_RS18395 or G421_RS21205 or G421_RS08555.
- H2O + 1D-myo-inositol 4-phosphate(2-) → myo-inositol + phosphate in the cytoplasm. Myo-Inositol 4-Phosphatase (EC 3.1.3.25), encoded by G421_RS21205 or G421_RS08555 or G421_RS18395.
- H2O + myo-inositol hexakisphosphate(12-) ⇌ myo-inositol 1,3,4,5,6-pentakisphosphate(10-) + phosphate in the cytoplasm. myo-Inositol-hexakisphosphate 6-phosphohydrolase, encoded by G421_RS05015 or G421_RS00880 or WP_004177487.1.

Genes: G421_RS23160, G421_RS08215, G421_RS11785, WP_004177654.1, G421_RS11745, G421_RS11760, G421_RS11770, G421_RS11375, WP_004140335.1, G421_RS26455, G421_RS08220, WP_004152192.1, G421_RS02400, WP_023341245.1, G421_RS18395, G421_RS21205, G421_RS08555, G421_RS05015, G421_RS00880, WP_004177487.1, WP_002920267.1

Subsystem: Inositol phosphate metabolism